AGORA 1.03 Paenibacillus graminis C4D1M: Oxidative phosphorylation
Organism: Paenibacillus graminis C4D1M
3 reactions and 14 genes.

1. cytochrome-c oxidase (2 protons) (CYO1b)
   2 Ferrocytochrome C + 2 H+ + 0.5 O2 => 2 Ferricytochrome c + H2O  (cytosol)
   Genes: (g.1267.peg.2088 or g.1267.peg.195 or g.1267.peg.6819 or g.1267.peg.601) or (g.1267.peg.2301 or g.1267.peg.913 or g.1267.peg.441 or g.1267.peg.6070 or g.1267.peg.2687 or g.1267.peg.525) or (g.1267.peg.6038 or g.1267.peg.910 or g.1267.peg.475 or g.1267.peg.2301 or g.1267.peg.913 or g.1267.peg.2687)

2. cytochrome-c oxidase (H+/e- = 2) (CYOO3), EC 1.9.3.1
   2 Ferrocytochrome C [cytosol] + 6 H+ [cytosol] + 0.5 O2 [cytosol] => 2 Ferricytochrome c [cytosol] + H2O [cytosol] + 4 H+ [extracellular space]
   Genes: (g.1267.peg.910 or g.1267.peg.6038 or g.1267.peg.475 or g.1267.peg.2301 or g.1267.peg.913 or g.1267.peg.2687) and unknown gene and (g.1267.peg.441 or g.1267.peg.913 or g.1267.peg.2301 or g.1267.peg.2687 or g.1267.peg.525 or g.1267.peg.6070) and (g.1267.peg.2088 or g.1267.peg.195 or g.1267.peg.6819 or g.1267.peg.601)

3. Inorganic Diphosphatase (PPA), EC 3.6.1.1
   H2O + Diphosphate => H+ + 2 phosphate  (cytosol)
   Genes: g.1267.peg.1191

Genes: g.1267.peg.2088, g.1267.peg.195, g.1267.peg.6819, g.1267.peg.601, g.1267.peg.2301, g.1267.peg.913, g.1267.peg.441, g.1267.peg.6070, g.1267.peg.2687, g.1267.peg.525, g.1267.peg.6038, g.1267.peg.910, g.1267.peg.475, g.1267.peg.1191